# Teichoic acid biosynthesis - Flavobacterium psychrophilum Z2
KEGG pathway fpsz00552
Organism: Flavobacterium psychrophilum Z2 (Prokaryotes > Bacteria > Bacteroidota > Flavobacterium)
The steps and any description are KEGG's general ones. This genome's genes are matched to them by orthology.
Class: Metabolism > Glycan biosynthesis and metabolism

Teichoic acids (TAs) are a class of cell surface glycopolymers found in the cell wall of Gram-positive bacteria. They are anionic polymers consisting of glycerol phosphate (GroP) or ribitol phosphate (RboP) repeat units linked by phosphodiester bonds. There are two types of teichoic acids: wall teichoic acid (WTA), which is attached to peptidoglycan by a disaccharide linkage unit, and lipoteichoic acid (LTA), which is attached to the plasma membrane by the Glc-DAG anchor. The repat units of both WTA and LTA may further be modified by glycosyl residues and/or D-alanine esters, generating structural variations.

Reactions:
di-trans,poly-cis-Undecaprenyl diphosphate => di-trans,poly-cis-Undecaprenyl phosphate. di-trans,poly-cis-Undecaprenyl diphosphate + H2O <=> di-trans,poly-cis-Undecaprenyl phosphate + Orthophosphate (R05627, EC 3.6.1.27). Catalysed by undecaprenyl-diphosphatase: AMR72_08240; undecaprenyl-diphosphatase: AMR72_12705.
